NP_bin_2_pep (JianfengLiu1/Biohydrogen_GEMs_iMeta): Valine, leucine and isoleucine degradation
Organism: an organism or community that the file does not name
3 reactions and 2 genes.
The model file names no subsystems; reactions are grouped by the subsystem or pathway that their identifiers have in BiGG, VMH, KEGG or MetaCyc, so a group may be only a fragment of its pathway.

1. 2 Methylprop 2 enoyl CoA  2 Methylbut 2 enoyl CoA, EC 4.2.1.17
   Trans-2-Methylbut-2-enoyl-CoA + H2O -> (S)-3-Hydroxy-2-methylbutyryl-CoA  (cytosol)

2. 3 hydroxyacyl CoA dehydrogenase  2 Methylacetoacetyl CoA, EC 1.1.1.178, 1.1.1.35
   (S)-3-Hydroxy-2-methylbutyryl-CoA + NAD+ <-> 2-Methyl-3-acetoacetyl-CoA + H+ + NADH  (cytosol)
   Genes: NP_bin_2_GM001132

3. 2-Methylacetyl-CoA thiolase, EC 2.3.1.16, 2.3.1.9
   2-Methyl-3-acetoacetyl-CoA + CoA -> Acetyl-CoA + Propanoyl-CoA  (cytosol)
   Genes: NP_bin_2_GM001041